Tryptophan metabolism in Streptococcus mutans TCI 219
Subsystem of AGORA2 Streptococcus mutans TCI 219, a genome-scale metabolic model of Streptococcus mutans TCI 219, version 2.01. It holds 15 reactions and 14 genes.

- 5-hydroxy-L-tryptophan + H+ → CO2 + Serotonin in the cytosol. 5-Hydroxy-L-Tryptophan Decarboxy-Lyase (EC 4.1.1.28), encoded by WP_019316835.1 or KA5_RS0103085.
- 5-hydroxykynurenine + H+ → 5-Hydroxykynurenamine + CO2 in the cytosol. 5-Hydroxykynurenamine Decarboxy-Lyase (EC 4.1.1.28), encoded by KA5_RS0103085 or WP_019316835.1.
- 2 Acetyl-CoA ⇌ Acetoacetyl-CoA + CoA in the cytosol. Acetyl Coenzyme A C-Acetyltransferase (EC 2.3.1.9), no gene assigned.
- chorismate + L-glutamine → anthranilate + L-glutamate + H+ + Pyruvate in the cytosol. anthranilate synthase (EC 4.1.3.27), encoded by KA5_RS0102300 and KA5_RS0102295.
- anthranilate + 5-Phospho-alpha-D-ribose 1-diphosphate → Diphosphate + N-(5-Phospho-D-ribosyl)anthranilate in the cytosol. anthranilate phosphoribosyltransferase (EC 2.4.2.18), encoded by KA5_RS0102305 or trpD [WP_002262053.1].
- N-(5-Phospho-D-ribosyl)anthranilate ⇌ 1-(2-Carboxyphenylamino)-1-deoxy-D-ribulose 5-phosphate in the cytosol. phosphoribosylanthranilate isomerase (EC 5.3.1.24), encoded by KA5_RS0102315.
- 1-(2-Carboxyphenylamino)-1-deoxy-D-ribulose 5-phosphate + H+ → C-(3-Indolyl)-glycerol 3-phosphate + CO2 + H2O in the cytosol. indole-3-glycerol-phosphate synthase (EC 4.1.1.48), encoded by KA5_RS0102310.
- C-(3-Indolyl)-glycerol 3-phosphate + L-serine → Glyceraldehyde 3-phosphate + H2O + L-tryptophan in the cytosol. tryptophan synthase (indoleglycerol phosphate) (EC 4.2.1.20), encoded by KA5_RS0102325 and KA5_RS0102320.
- C-(3-Indolyl)-glycerol 3-phosphate ⇌ Glyceraldehyde 3-phosphate + Indole in the cytosol. (1S,2R)-1-C-(indol-3-yl)glycerol 3-phosphate (EC 4.2.1.20), encoded by KA5_RS0102320 and KA5_RS0102325.
- Indole + L-serine → H2O + L-tryptophan in the cytosol. tryptophan synthase (indole) (EC 4.2.1.122, 4.2.1.20), encoded by KA5_RS0102320 and KA5_RS0102325.
- H+ + L-tryptophan → CO2 + Tryptamine in the cytosol. L-Tryptophan Decarboxy-Lyase (EC 4.1.1.28), encoded by KA5_RS0103085 or WP_019316835.1.
- chorismate + Ammonium → anthranilate + H2O + H+ + Pyruvate in the cytosol. anthranilate synthase 2 (EC 4.1.3.27), encoded by KA5_RS0102295 and KA5_RS0102300.
- 5-(beta-Formylethyl)-4,6-dihydroxypicolinate + H2O + NADP+ ⇌ 5-(beta-Carboxyethyl)-4,6-dihydroxypicolinate + 2 H+ + NADPH in the cytosol. 5-(2-Formylethyl)-4,6-dihydroxypicolinate: NADP+ Oxidoreductase, encoded by WP_002264294.1 or KA5_RS0104265.
- 5-(beta-Formylethyl)-4,6-dihydroxypicolinate + H2O + NAD+ ⇌ 5-(beta-Carboxyethyl)-4,6-dihydroxypicolinate + 2 H+ + NADH in the cytosol. 5-(2-Formylethyl)-4,6-dihydroxypicolinate: NAD+ Oxidoreductase, encoded by KA5_RS0104265 or WP_002264294.1.
- 3-Hydroxy-L-glutamate + H+ ⇌ 4-Amino-3-hydroxybutanoate + CO2 in the cytosol. 3-Hydroxy-L-glutamate 1-carboxy-lyase, encoded by KA5_RS0100620 or WP_019316697.1.